Pathway: Metabolic pathways - Cygnus atratus (black swan) (part 4 of 13)
KEGG pathway cata01100
Organism: Cygnus atratus (black swan) (Eukaryotes > Animals > Birds > Anseriformes)
The steps and any description are KEGG's general ones. This genome's genes are matched to them by orthology.

Inositol phosphate metabolism, Ins(1,3,4,5)P4 => Ins(1,3,4)P3 => myo-inositol (module M00131, complete in this genome):
(1) 1D-myo-Inositol 1,3,4,5-tetrakisphosphate <=> 1D-myo-Inositol 1,3,4-trisphosphate. 1D-myo-Inositol 1,3,4,5-tetrakisphosphate + H2O <=> 1D-myo-Inositol 1,3,4-trisphosphate + Orthophosphate (R03430, EC 3.1.3.56). Catalysed by inositol polyphosphate 5-phosphatase INPP5A: INPP5A (118248541); inositol polyphosphate 5-phosphatase INPP5J/K: INPP5K (118254052), INPP5J (118259607).
(2) 1D-myo-Inositol 1,3,4-trisphosphate <=> D-myo-Inositol 3,4-bisphosphate. 1D-myo-Inositol 1,3,4-trisphosphate + H2O <=> D-myo-Inositol 3,4-bisphosphate + Orthophosphate (R03427, EC 3.1.3.57). Catalysed by inositol polyphosphate 1-phosphatase: INPP1 (118261007).
(3) D-myo-Inositol 3,4-bisphosphate <=> 1D-myo-Inositol 3-phosphate. D-myo-Inositol 3,4-bisphosphate + H2O <=> 1D-myo-Inositol 3-phosphate + Orthophosphate (R04372, EC 3.1.3.66). Catalysed by inositol polyphosphate-4-phosphatase: INPP4B (118248020), INPP4A (118253562).
(4) 1D-myo-Inositol 3-phosphate <=> myo-Inositol. 1D-myo-Inositol 3-phosphate + H2O <=> myo-Inositol + Orthophosphate (R01187, EC 3.1.3.25). Catalysed by myo-inositol-1(or 4)-monophosphatase: IMPA1 (118247820), IMPA2 (118257418).

Melatonin biosynthesis, animals, tryptophan => serotonin => melatonin (module M00037, complete in this genome):
(1) L-Tryptophan <=> 5-Hydroxy-L-tryptophan. Tetrahydrobiopterin + L-Tryptophan + Oxygen <=> 5-Hydroxy-L-tryptophan + Dihydrobiopterin + H2O (R01814, EC 1.14.16.4). Catalysed by tryptophan 5-monooxygenase: 118244570, TPH2 (118246808), TPH1 (118249932).
(2) 5-Hydroxy-L-tryptophan <=> Serotonin. 5-Hydroxy-L-tryptophan <=> Serotonin + CO2 (R02701, EC 4.1.1.28). Catalysed by aromatic-L-amino-acid/L-tryptophan decarboxylase: DDC.
(3) Serotonin <=> N-Acetylserotonin. Acetyl-CoA + Serotonin <=> CoA + N-Acetylserotonin (R02911, EC 2.3.1.87). Catalysed by arylalkylamine N-acetyltransferase: AANAT (118260378).
(4) N-Acetylserotonin <=> Melatonin. S-Adenosyl-L-methionine + N-Acetylserotonin <=> S-Adenosyl-L-homocysteine + Melatonin (R03130, EC 2.1.1.4). Catalysed by acetylserotonin O-methyltransferase: ASMT (118245767).

Histidine degradation, histidine => N-formiminoglutamate => glutamate (module M00045, complete in this genome):
(1) L-Histidine <=> Urocanate. L-Histidine <=> Urocanate + Ammonia (R01168, EC 4.3.1.3). Catalysed by histidine ammonia-lyase: HAL (118250525).
(2) Urocanate <=> 4-Imidazolone-5-propanoate. 4-Imidazolone-5-propanoate <=> Urocanate + H2O (R02914, EC 4.2.1.49). Catalysed by urocanate hydratase: UROC1 (118248228).
(3) 4-Imidazolone-5-propanoate <=> N-Formimino-L-glutamate. 4-Imidazolone-5-propanoate + H2O <=> N-Formimino-L-glutamate (R02288, EC 3.5.2.7). Catalysed by imidazolonepropionase: AMDHD1 (118250526).
(4) N-Formimino-L-glutamate <=> N-Formyl-L-glutamate. Reaction R02286. No gene is listed for this step.
(5) N-Formyl-L-glutamate <=> L-Glutamate. Reaction R00525. No gene is listed for this step.
* Alternative to steps 4-5: N-Formimino-L-glutamate <=> L-Glutamate. 5-Formiminotetrahydrofolate + L-Glutamate <=> Tetrahydrofolate + N-Formimino-L-glutamate (R02287, EC 2.1.2.5). Catalysed by glutamate formiminotransferase / formiminotetrahydrofolate cyclodeaminase: FTCD (118260263).

Glycine cleavage system (module M00621, complete in this genome):
(1) Glycine + Lipoylprotein <=> [Protein]-S8-aminomethyldihydrolipoyllysine + CO2 (R03425, EC 1.4.4.2). Catalysed by glycine cleavage system P protein (glycine dehydrogenase): GLDC (118258724).
(2) [Protein]-S8-aminomethyldihydrolipoyllysine + Tetrahydrofolate <=> Dihydrolipoylprotein + 5,10-Methylenetetrahydrofolate + Ammonia (R04125, EC 2.1.2.10). Catalysed by glycine cleavage system T protein (aminomethyltransferase): AMT (118253651).
(3) Dihydrolipoylprotein <=> Lipoylprotein. Dihydrolipoylprotein + NAD+ <=> Lipoylprotein + NADH + H+ (R03815, EC 1.8.1.4). Catalysed by dihydrolipoyl dehydrogenase: DLD.
(4) From the substrate of step 2: Glycine + Tetrahydrofolate <=> Ammonia + 5,10-Methylenetetrahydrofolate. Glycine + Tetrahydrofolate + NAD+ <=> 5,10-Methylenetetrahydrofolate + Ammonia + CO2 + NADH + H+ (R01221, EC 1.4.1.27). Catalysed by glycine cleavage system P protein (glycine dehydrogenase): GLDC; dihydrolipoyl dehydrogenase: DLD; glycine cleavage system T protein (aminomethyltransferase): AMT; glycine cleavage system H protein: GCSH (118246266).

Galactose degradation, Leloir pathway, galactose => alpha-D-glucose-1P (module M00632, complete in this genome):
(1) D-Galactose <=> alpha-D-Galactose (R10619, EC 5.1.3.3). Catalysed by aldose 1-epimerase: GALM (118251087).
(2) alpha-D-Galactose <=> alpha-D-Galactose 1-phosphate. ATP + alpha-D-Galactose <=> ADP + alpha-D-Galactose 1-phosphate (R01092, EC 2.7.1.6). Catalysed by galactokinase: GALK1 (118253994).
(3) alpha-D-Galactose 1-phosphate + UDP-glucose <=> UDP-alpha-D-galactose + D-Glucose 1-phosphate. UDP-glucose + alpha-D-Galactose 1-phosphate <=> D-Glucose 1-phosphate + UDP-alpha-D-galactose (R00955, EC 2.7.7.12). Catalysed by UDPglucose--hexose-1-phosphate uridylyltransferase: GALT (118257673).
(4) UDP-alpha-D-galactose <=> UDP-glucose. UDP-glucose <=> UDP-alpha-D-galactose (R00291, EC 5.1.3.2). Catalysed by UDP-glucose 4-epimerase: GALE (118255785).

Sulfoglycolipids biosynthesis, ceramide/1-alkyl-2-acylglycerol => sulfatide/seminolipid (module M00067, complete in this genome):
(1) N-Acylsphingosine <=> Galactosylceramide. UDP-alpha-D-galactose + N-Acylsphingosine <=> UDP + Galactosylceramide (R01500, EC 2.4.1.47). Catalysed by ceramide galactosyltransferase: 118243154, UGT8 (118244232).
(2) Galactosylceramide <=> Sulfatide. 3'-Phosphoadenylyl sulfate + Galactosylceramide <=> Adenosine 3',5'-bisphosphate + Sulfatide (R04017, EC 2.8.2.11). Catalysed by galactosylceramide sulfotransferase: GAL3ST1 (118260819).
(3) New starting compound: 1-Alkyl-2-acylglycerol <=> Galactosyl-1-alkyl-2-acylglycerol. 1-Alkyl-2-acylglycerol + UDP-alpha-D-galactose <=> Galactosyl-1-alkyl-2-acylglycerol + UDP (R10804, EC 2.4.1.47). Catalysed by ceramide galactosyltransferase: 118243154, UGT8.
(4) Galactosyl-1-alkyl-2-acylglycerol <=> Seminolipid. 3'-Phosphoadenylyl sulfate + Galactosyl-1-alkyl-2-acylglycerol <=> Adenosine 3',5'-bisphosphate + Seminolipid (R10805, EC 2.8.2.11). Catalysed by galactosylceramide sulfotransferase: GAL3ST1.

Dermatan sulfate degradation (module M00076, complete in this genome):
(1) Dermatan sulfate <=> (GalNAc)2 (GlcA)1 (LIdoA)1 (S)3. Reaction R07820. No gene is listed for this step.
(2) (GalNAc)2 (GlcA)1 (LIdoA)1 (S)3 <=> (GalNAc)2 (GlcA)1 (LIdoA)1 (S)2. G13041 + H2O <=> G13042 + Sulfate (R07821, EC 3.1.6.13). Catalysed by iduronate 2-sulfatase: IDS.
(3) (GalNAc)2 (GlcA)1 (LIdoA)1 (S)2 <=> (GalNAc)2 (GlcA)1 (S)2. G13042 + H2O <=> G12336 + L-Iduronic acid (R07822, EC 3.2.1.76). Catalysed by L-iduronidase: IDUA.
(4) (GalNAc)2 (GlcA)1 (S)2 <=> (GalNAc)2 (GlcA)1 (S)1. G12336 + H2O <=> G13043 + Sulfate (R07823, EC 3.1.6.12). Catalysed by arylsulfatase B: ARSB (118251450).
(5) (GalNAc)2 (GlcA)1 (S)1 <=> DWA-2. G13043 + H2O <=> DWA-2 + N-Acetylgalactosamine (R07824, EC 3.2.1.35). Catalysed by hyaluronoglucosaminidase: HYAL1 (118248095), HYAL2 (118248106), HYAL3 (118248215), SPAM1 (118254271), 118254276, HYAL4 (118254279).

Fatty acid biosynthesis, initiation (module M00082, complete in this genome):
(1) Acetyl-CoA <=> Malonyl-CoA. ATP + Acetyl-CoA + HCO3- <=> ADP + Orthophosphate + Malonyl-CoA (R00742, EC 6.4.1.2). Catalysed by acetyl-CoA carboxylase / biotin carboxylase 2: ACACB (118257611); acetyl-CoA carboxylase / biotin carboxylase 1: ACACA (118255177).
(2) Malonyl-CoA <=> Malonyl-[acyl-carrier protein]. Malonyl-CoA + Acyl-carrier protein <=> CoA + Malonyl-[acyl-carrier protein] (R01626, EC 2.3.1.39, 2.3.1.85). Catalysed by [acyl-carrier-protein] S-malonyltransferase: MCAT (118245164); fatty acid synthase, animal type: FASN.
(3) From the substrate of step 1: Acetyl-CoA <=> Acetyl-[acyl-carrier protein]. Acetyl-CoA + Acyl-carrier protein <=> CoA + Acetyl-[acyl-carrier protein] (R01624, EC 2.3.1.85). Catalysed by fatty acid synthase, animal type: FASN.
(4) Acetyl-[acyl-carrier protein] + Malonyl-[acyl-carrier protein] <=> Acetoacetyl-[acp]. Reaction R04355 (FASN, OXSM), as in step 1 of module M00083.

Triacylglycerol biosynthesis (module M00089, complete in this genome):
(1) sn-Glycerol 3-phosphate <=> 1-Acyl-sn-glycerol 3-phosphate. sn-Glycerol 3-phosphate + Acyl-CoA <=> 1-Acyl-sn-glycerol 3-phosphate + CoA (R00851, EC 2.3.1.15). Catalysed by glycerol-3-phosphate O-acyltransferase 1/2: GPAM (118248698), GPAT2 (118260940); glycerol-3-phosphate O-acyltransferase 3/4: 118244463, 118246555, GPAT4 (118255992).
(2) 1-Acyl-sn-glycerol 3-phosphate <=> Phosphatidate. Phosphatidate + CoA <=> 1-Acyl-sn-glycerol 3-phosphate + Acyl-CoA (R02241, EC 2.3.1.51). Catalysed by lysophosphatidate acyltransferase: AGPAT2 (118252233), 118254154, 118258295; lysocardiolipin and lysophospholipid acyltransferase: LCLAT1 (118256621); lysophospholipid acyltransferase 1/2: MBOAT2 (118246128), MBOAT1 (118249579); lysophosphatidic acid acyltransferase / lysophosphatidylinositol acyltransferase: AGPAT4 (118243844), AGPAT3 (118247759); lysophosphatidiate acyltransferase: AGPAT5 (118246214).
(3) Phosphatidate <=> 1,2-Diacyl-sn-glycerol. Phosphatidate + H2O <=> 1,2-Diacyl-sn-glycerol + Orthophosphate (R02239, EC 3.1.3.4). Catalysed by phospholipid phosphatase: PLPP3 (118243628), PLPP1 (118251523), PLPP2 (118260032); phosphatidate phosphatase LPIN: LPIN3 (118248964), LPIN1 (118255939), LPIN2 (118256821).
(4) 1,2-Diacyl-sn-glycerol <=> Triacylglycerol. Triacylglycerol + CoA <=> 1,2-Diacyl-sn-glycerol + Acyl-CoA (R02251, EC 2.3.1.20). Catalysed by diacylglycerol O-acyltransferase 1: DGAT1 (118260133); diacylglycerol O-acyltransferase 2: 118245361, DGAT2 (118254821).

UDP-GlcNAc biosynthesis, eukaryotes, Fru-6P => UDP-GlcNAc (module M00892, complete in this genome):
(1) D-Fructose 6-phosphate <=> D-Glucosamine 6-phosphate. L-Glutamine + D-Fructose 6-phosphate <=> L-Glutamate + D-Glucosamine 6-phosphate (R00768, EC 2.6.1.16). Catalysed by glutamine---fructose-6-phosphate transaminase (isomerizing): GFPT2 (118254877), GFPT1 (118259360).
(2) D-Glucosamine 6-phosphate <=> N-Acetyl-D-glucosamine 6-phosphate. Acetyl-CoA + D-Glucosamine 6-phosphate <=> CoA + N-Acetyl-D-glucosamine 6-phosphate (R02058, EC 2.3.1.4). Catalysed by glucosamine-phosphate N-acetyltransferase: GNPNAT1 (118250360).
(3) N-Acetyl-D-glucosamine 6-phosphate <=> N-Acetyl-alpha-D-glucosamine 1-phosphate (R08193, EC 5.4.2.3). Catalysed by phosphoacetylglucosamine mutase: PGM3 (118254363).
(4) N-Acetyl-alpha-D-glucosamine 1-phosphate <=> UDP-N-acetyl-alpha-D-glucosamine. UTP + N-Acetyl-alpha-D-glucosamine 1-phosphate <=> Diphosphate + UDP-N-acetyl-alpha-D-glucosamine (R00416, EC 2.7.7.23). Catalysed by UDP-N-acetylglucosamine/UDP-N-acetylgalactosamine diphosphorylase: UAP1 (118243455), UAP1L1 (118260719).

Proline metabolism (module M00972, complete in this genome):
(1) L-Ornithine <=> L-Glutamate 5-semialdehyde. L-Ornithine + 2-Oxoglutarate <=> L-Glutamate 5-semialdehyde + L-Glutamate (R00667, EC 2.6.1.13). Catalysed by ornithine--oxo-acid transaminase: OAT (118248581).
(2) L-Glutamate 5-semialdehyde <=> (S)-1-Pyrroline-5-carboxylate. L-Glutamate 5-semialdehyde <=> (S)-1-Pyrroline-5-carboxylate + H2O (R03314). Non-enzymatic.
(3) (S)-1-Pyrroline-5-carboxylate <=> L-Proline. L-Proline + NAD+ <=> (S)-1-Pyrroline-5-carboxylate + NADH + H+ (R01248, EC 1.5.1.2). Catalysed by pyrroline-5-carboxylate reductase: PYCR3 (118257916), PYCR1 (118259240). Alternatively: L-Proline + NADP+ <=> (S)-1-Pyrroline-5-carboxylate + NADPH + H+ (R01251, EC 1.5.1.2). Catalysed by pyrroline-5-carboxylate reductase: PYCR3, PYCR1.
(4) L-Proline <=> (S)-1-Pyrroline-5-carboxylate. L-Proline + Quinone <=> (S)-1-Pyrroline-5-carboxylate + Hydroquinone (R01253, EC 1.5.5.2). Catalysed by proline dehydrogenase: PRODH (118259602).

Serine biosynthesis, glycerate-3P => serine (module M00020, complete in this genome):
(1) 3-Phospho-D-glycerate <=> 3-Phosphonooxypyruvate. 3-Phospho-D-glycerate + NAD+ <=> 3-Phosphonooxypyruvate + NADH + H+ (R01513, EC 1.1.1.95). Catalysed by D-3-phosphoglycerate dehydrogenase / 2-oxoglutarate reductase: PHGDH (118243753).
(2) 3-Phosphonooxypyruvate <=> O-Phospho-L-serine. O-Phospho-L-serine + 2-Oxoglutarate <=> 3-Phosphonooxypyruvate + L-Glutamate (R04173, EC 2.6.1.52). Catalysed by phosphoserine aminotransferase: PSAT1 (118253774).
(3) O-Phospho-L-serine <=> L-Serine. O-Phospho-L-serine + H2O <=> L-Serine + Orthophosphate (R00582, EC 3.1.3.3). Catalysed by phosphoserine phosphatase: PSPH (118254202).

GABA (gamma-Aminobutyrate) shunt (module M00027, complete in this genome):
(1) L-Glutamate <=> 4-Aminobutanoate. L-Glutamate <=> 4-Aminobutanoate + CO2 (R00261, EC 4.1.1.15). Catalysed by glutamate decarboxylase: GAD2 (118247454), GAD1 (118260700).
(2) 4-Aminobutanoate <=> Succinate semialdehyde. 4-Aminobutanoate + 2-Oxoglutarate <=> Succinate semialdehyde + L-Glutamate (R01648, EC 2.6.1.19). Catalysed by 4-aminobutyrate aminotransferase / (S)-3-amino-2-methylpropionate transaminase: ABAT (118249085).
(3) Succinate semialdehyde <=> Succinate. Succinate semialdehyde + NAD+ + H2O <=> Succinate + NADH + H+ (R00713, EC 1.2.1.24). Catalysed by succinate-semialdehyde dehydrogenase: ALDH5A1 (118249569).

C10-C20 isoprenoid biosynthesis, non-plant eukaryotes (module M00367, complete in this genome):
(1) Dimethylallyl diphosphate + Isopentenyl diphosphate <=> Geranyl diphosphate. Dimethylallyl diphosphate + Isopentenyl diphosphate <=> Diphosphate + Geranyl diphosphate (R01658, EC 2.5.1.1). Catalysed by farnesyl diphosphate synthase: FDPS (118258579); geranylgeranyl diphosphate synthase, type III: GGPS1 (118252882).
(2) Geranyl diphosphate + Isopentenyl diphosphate <=> trans,trans-Farnesyl diphosphate. Geranyl diphosphate + Isopentenyl diphosphate <=> Diphosphate + trans,trans-Farnesyl diphosphate (R02003, EC 2.5.1.10). Catalysed by farnesyl diphosphate synthase: FDPS; geranylgeranyl diphosphate synthase, type III: GGPS1.
(3) trans,trans-Farnesyl diphosphate + Isopentenyl diphosphate <=> Geranylgeranyl diphosphate. trans,trans-Farnesyl diphosphate + Isopentenyl diphosphate <=> Diphosphate + Geranylgeranyl diphosphate (R02061, EC 2.5.1.29). Catalysed by geranylgeranyl diphosphate synthase, type III: GGPS1.

Inositol phosphate metabolism, Ins(1,3,4)P3 => phytate (module M00132, complete in this genome):
(1) 1D-myo-Inositol 1,3,4-trisphosphate <=> 1D-myo-Inositol 1,3,4,6-tetrakisphosphate. ATP + 1D-myo-Inositol 1,3,4-trisphosphate <=> ADP + 1D-myo-Inositol 1,3,4,6-tetrakisphosphate (R03429, EC 2.7.1.159). Catalysed by inositol-1,3,4-trisphosphate 5/6-kinase / inositol-tetrakisphosphate 1-kinase: ITPK1 (118244385).
(2) 1D-myo-Inositol 1,3,4,6-tetrakisphosphate <=> 1D-myo-Inositol 1,3,4,5,6-pentakisphosphate. ATP + 1D-myo-Inositol 1,3,4,6-tetrakisphosphate <=> ADP + 1D-myo-Inositol 1,3,4,5,6-pentakisphosphate (R03478, EC 2.7.1.140). Catalysed by inositol-polyphosphate multikinase: IPMK (118245186).
(3) 1D-myo-Inositol 1,3,4,5,6-pentakisphosphate <=> Phytic acid. Phytic acid + ADP <=> 1D-myo-Inositol 1,3,4,5,6-pentakisphosphate + ATP (R05202, EC 2.7.1.158). Catalysed by inositol-pentakisphosphate 2-kinase: IPPK (118253733).

Glycosaminoglycan biosynthesis, chondroitin sulfate backbone (module M00058, complete in this genome):
(1) (Gal)2 (GlcA)1 (Xyl)1 (Ser)1 <=> (Gal)2 (GalNAc)1 (GlcA)1 (Xyl)1 (Ser)1. UDP-N-acetyl-D-galactosamine + G00157 <=> UDP + G00158 (R05929, EC 2.4.1.174). Catalysed by chondroitin sulfate N-acetylgalactosaminyltransferase 1/2: CSGALNACT1 (118243770), CSGALNACT2 (118245852).
(2) (Gal)2 (GalNAc)1 (GlcA)1 (Xyl)1 (Ser)1 <=> (Gal)2 (GalNAc)1 (GlcA)2 (Xyl)1 (Ser)1. UDP-D-glucuronate + G00158 <=> UDP + G00159 (R05931, EC 2.4.1.226). Catalysed by chondroitin polymerizing factor: CHPF (118243108); chondroitin polymerizing factor 2: CHPF2 (118251855); chondroitin sulfate synthase: CHSY1 (118251944), CHSY3 (118260019).
(3) (Gal)2 (GalNAc)1 (GlcA)2 (Xyl)1 (Ser)1 <=> (Gal)2 (GalNAc)2 (GlcA)2 (Xyl)1 (Ser)1. UDP-N-acetyl-D-galactosamine + G00159 <=> UDP + G00160 (R05932, EC 2.4.1.175). Catalysed by chondroitin polymerizing factor: CHPF; chondroitin sulfate synthase: CHSY1, CHSY3.

Glycosaminoglycan biosynthesis, heparan sulfate backbone (module M00059, complete in this genome):
(1) (Gal)2 (GlcA)1 (Xyl)1 (Ser)1 <=> (Gal)2 (GlcA)1 (GlcNAc)1 (Xyl)1 (Ser)1. UDP-N-acetyl-D-glucosamine + G00157 <=> UDP + G00162 (R05930, EC 2.4.1.223). Catalysed by alpha-1,4-N-acetylglucosaminyltransferase EXTL2: EXTL2 (118243305); alpha-1,4-N-acetylglucosaminyltransferase EXTL3: EXTL3 (118256519).
(2) (Gal)2 (GlcA)1 (GlcNAc)1 (Xyl)1 (Ser)1 <=> (Gal)2 (GlcA)2 (GlcNAc)1 (Xyl)1 (Ser)1. UDP-D-glucuronate + G00162 <=> UDP + G00163 (R05935, EC 2.4.1.225). Catalysed by glucuronyl/N-acetylglucosaminyl transferase EXT1: EXT1 (118252659), EXTL1 (118255759); glucuronyl/N-acetylglucosaminyl transferase EXT2: EXT2 (118250771).
(3) (Gal)2 (GlcA)2 (GlcNAc)1 (Xyl)1 (Ser)1 <=> (Gal)2 (GlcA)2 (GlcNAc)2 (Xyl)1 (Ser)1. UDP-N-acetyl-D-glucosamine + G00163 <=> UDP + G00164 (R05936, EC 2.4.1.224). Catalysed by alpha-1,4-N-acetylglucosaminyltransferase EXTL3: EXTL3.

Creatine pathway (module M00047, complete in this genome):
(1) L-Arginine <=> Guanidinoacetate. L-Arginine + Glycine <=> L-Ornithine + Guanidinoacetate (R00565, EC 2.1.4.1). Catalysed by glycine amidinotransferase: GATM (118251923).
(2) Guanidinoacetate <=> Creatine. S-Adenosyl-L-methionine + Guanidinoacetate <=> S-Adenosyl-L-homocysteine + Creatine (R01883, EC 2.1.1.2). Catalysed by guanidinoacetate N-methyltransferase: GAMT (118260850).
(3) Creatine <=> Phosphocreatine. ATP + Creatine <=> ADP + Phosphocreatine (R01881, EC 2.7.3.2). Catalysed by creatine kinase: CKB (118250387), CKMT2 (118258649), CKMT1A (118259431).
(4) Phosphocreatine <=> Creatinine. Phosphocreatine <=> Creatinine + Orthophosphate (R07420). Non-enzymatic.

Proline biosynthesis, glutamate => proline (module M00015, complete in this genome):
(1) L-Glutamate <=> L-Glutamyl 5-phosphate. ATP + L-Glutamate <=> ADP + L-Glutamyl 5-phosphate (R00239, EC 2.7.2.11). Catalysed by delta-1-pyrroline-5-carboxylate synthetase: ALDH18A1 (118248722).
(2) L-Glutamyl 5-phosphate <=> L-Glutamate 5-semialdehyde. L-Glutamate 5-semialdehyde + Orthophosphate + NADP+ <=> L-Glutamyl 5-phosphate + NADPH + H+ (R03313, EC 1.2.1.41). Catalysed by delta-1-pyrroline-5-carboxylate synthetase: ALDH18A1.
(3) L-Glutamate 5-semialdehyde <=> (S)-1-Pyrroline-5-carboxylate. L-Glutamate 5-semialdehyde <=> (S)-1-Pyrroline-5-carboxylate + H2O (R03314). Non-enzymatic.
(4) (S)-1-Pyrroline-5-carboxylate <=> L-Proline. Reaction R01251 (PYCR3, PYCR1), as in step 3 of module M00972.

Acylglycerol degradation (module M00098, complete in this genome):
(1) Triacylglycerol <=> 1,2-Diacyl-sn-glycerol. Triacylglycerol + H2O <=> 1,2-Diacyl-sn-glycerol + Fatty acid (R02250, EC 3.1.1.3). Catalysed by bile salt-stimulated lipase: 118252091; pancreatic triacylglycerol lipase: 118248632; pancreatic lipase-related protein 3: 118248521, 118248636; patatin-like phospholipase domain-containing protein 2: 118250153, PNPLA2 (118250784); hepatic triacylglycerol lipase: LIPC (118251631); endothelial lipase: LIPG (118254559).
(2) 1,2-Diacyl-sn-glycerol <=> 1-Acylglycerol. 1,2-Diacyl-sn-glycerol + H2O <=> 1-Acylglycerol + Fatty acid (R02687, EC 3.1.1.3). Catalysed by bile salt-stimulated lipase: 118252091; pancreatic triacylglycerol lipase: 118248632; pancreatic lipase-related protein 3: 118248521, 118248636; patatin-like phospholipase domain-containing protein 2: 118250153, PNPLA2; hepatic triacylglycerol lipase: LIPC; endothelial lipase: LIPG.
(3) 1-Acylglycerol <=> Glycerol. 1-Acylglycerol + H2O <=> Glycerol + Fatty acid (R01351, EC 3.1.1.23). Catalysed by acylglycerol lipase: MGLL (118248025).

Propanoyl-CoA metabolism, propanoyl-CoA => succinyl-CoA (module M00741, complete in this genome):
(1) Propanoyl-CoA <=> (S)-Methylmalonyl-CoA. ATP + Propanoyl-CoA + HCO3- <=> ADP + Orthophosphate + (S)-Methylmalonyl-CoA (R01859, EC 6.4.1.3). Catalysed by propionyl-CoA carboxylase alpha subunit: PCCA (118253061); propionyl-CoA carboxylase beta subunit: PCCB (118247004).
(2) (S)-Methylmalonyl-CoA <=> (R)-Methylmalonyl-CoA. (R)-Methylmalonyl-CoA <=> (S)-Methylmalonyl-CoA (R02765, EC 5.1.99.1). Catalysed by methylmalonyl-CoA/ethylmalonyl-CoA epimerase: MCEE (118251591).
(3) (R)-Methylmalonyl-CoA <=> Succinyl-CoA (R00833, EC 5.4.99.2). Catalysed by methylmalonyl-CoA mutase: MMUT (118256577).

Betaine biosynthesis, choline => betaine (module M00555, complete in this genome):
(1) Choline <=> Betaine aldehyde. Choline + Acceptor <=> Betaine aldehyde + Reduced acceptor (R01025, EC 1.1.99.1). Catalysed by choline dehydrogenase: CHDH (118253730).
(2) Betaine aldehyde <=> Betaine. Betaine aldehyde + NAD+ + H2O <=> Betaine + NADH + 2 H+ (R02565, EC 1.2.1.8). Catalysed by aldehyde dehydrogenase family 7 member A1: ALDH7A1 (118255955). Alternatively: Betaine aldehyde + NADP+ + H2O <=> Betaine + NADPH + 2 H+ (R02566, EC 1.2.1.8). Catalysed by aldehyde dehydrogenase family 7 member A1: ALDH7A1.

Glycosphingolipid biosynthesis, ganglio series, LacCer => GT3 (module M00069, complete in this genome):
(1) Lactosylceramide <=> GM3. CMP-N-acetylneuraminate + Lactosylceramide <=> CMP + GM3 (R05937, EC 2.4.3.9). Catalysed by lactosylceramide alpha-2,3-sialyltransferase (sialyltransferase 9): ST3GAL5 (118248438).
(2) GM3 <=> GD3. CMP-N-acetylneuraminate + GM3 <=> CMP + GD3 (R05940, EC 2.4.3.8). Catalysed by alpha-N-acetylneuraminate alpha-2,8-sialyltransferase (sialyltransferase 8A): ST8SIA1 (118245122).
(3) GD3 <=> GT3. CMP-N-acetylneuraminate + GD3 <=> CMP + GT3 (R05947, EC 2.4.3.8). Catalysed by alpha-N-acetyl-neuraminate alpha-2,8-sialyltransferase (sialyltransferase 8E): ST8SIA5 (118254578); alpha-N-acetylneuraminate alpha-2,8-sialyltransferase (sialyltransferase 8A): ST8SIA1.

Phosphatidylcholine (PC) biosynthesis, choline => PC (module M00090, complete in this genome):
(1) Choline <=> Choline phosphate. ATP + Choline <=> ADP + Choline phosphate (R01021, EC 2.7.1.32). Catalysed by choline/ethanolamine kinase: CHKA (118244574), CHKB (118259640).
(2) Choline phosphate <=> CDP-choline. CTP + Choline phosphate <=> Diphosphate + CDP-choline (R01890, EC 2.7.7.15). Catalysed by choline-phosphate cytidylyltransferase: PCYT1B (118245827), PCYT1A (118247204).
(3) CDP-choline <=> Phosphatidylcholine. CDP-choline + 1,2-Diacyl-sn-glycerol <=> CMP + Phosphatidylcholine (R01321, EC 2.7.8.2). Catalysed by diacylglycerol cholinephosphotransferase: CHPT1 (118255313); choline/ethanolamine phosphotransferase: CEPT1 (118259521).

Phosphatidylcholine (PC) biosynthesis, PE => PC (module M00091, complete in this genome):
(1) Phosphatidylethanolamine <=> Phosphatidyl-N-methylethanolamine. S-Adenosyl-L-methionine + Phosphatidylethanolamine <=> S-Adenosyl-L-homocysteine + Phosphatidyl-N-methylethanolamine (R02056, EC 2.1.1.17). Catalysed by phosphatidylethanolamine/phosphatidyl-N-methylethanolamine N-methyltransferase: PEMT (118256398).
(2) Phosphatidyl-N-methylethanolamine <=> Phosphatidyl-N-dimethylethanolamine. S-Adenosyl-L-methionine + Phosphatidyl-N-methylethanolamine <=> S-Adenosyl-L-homocysteine + Phosphatidyl-N-dimethylethanolamine (R03424, EC 2.1.1.71). Catalysed by phosphatidylethanolamine/phosphatidyl-N-methylethanolamine N-methyltransferase: PEMT.
(3) Phosphatidyl-N-dimethylethanolamine <=> Phosphatidylcholine. S-Adenosyl-L-methionine + Phosphatidyl-N-dimethylethanolamine <=> S-Adenosyl-L-homocysteine + Phosphatidylcholine (R01320, EC 2.1.1.71). Catalysed by phosphatidylethanolamine/phosphatidyl-N-methylethanolamine N-methyltransferase: PEMT.

Phosphatidylethanolamine (PE) biosynthesis, ethanolamine => PE (module M00092, complete in this genome):
(1) Ethanolamine <=> Ethanolamine phosphate. ATP + Ethanolamine <=> ADP + Ethanolamine phosphate (R01468, EC 2.7.1.82). Catalysed by ethanolamine kinase: ETNK1 (118245119), ETNK2 (118255385); choline/ethanolamine kinase: CHKA, CHKB.
(2) Ethanolamine phosphate <=> CDP-ethanolamine. CTP + Ethanolamine phosphate <=> Diphosphate + CDP-ethanolamine (R02038, EC 2.7.7.14). Catalysed by ethanolamine-phosphate cytidylyltransferase: PCYT2 (118259238).
(3) CDP-ethanolamine <=> Phosphatidylethanolamine. CDP-ethanolamine + 1,2-Diacyl-sn-glycerol <=> CMP + Phosphatidylethanolamine (R02057, EC 2.7.8.1). Catalysed by ethanolaminephosphotransferase: 118251244, SELENOI (118259051); choline/ethanolamine phosphotransferase: CEPT1.

Glycogen biosynthesis, glucose-1P => glycogen/starch (module M00854, complete in this genome):
(1) D-Glucose 1-phosphate <=> UDP-glucose. Reaction R00289 (UGP2), as in step 1 of module M00129.
(2) UDP-glucose <=> Amylose. UDP-glucose + Amylose <=> UDP + Amylose (R00292, EC 2.4.1.11). Catalysed by glycogen synthase: GYS2 (118245134); glycogenin: GYG2 (118245794), GYG1 (118257989).
(3) From the substrate of step 1: D-Glucose 1-phosphate <=> ADP-glucose. Reaction R00948. No gene is listed for this step.
(4) ADP-glucose <=> Amylose. Reaction R02421. No gene is listed for this step.
(5) Amylose <=> Starch (R02110, EC 2.4.1.18). Catalysed by 1,4-alpha-glucan branching enzyme: GBE1 (118245203).

Lipoic acid biosynthesis, animals and bacteria, octanoyl-ACP => dihydrolipoyl-H => dihydrolipoyl-E2 (module M00883, complete in this genome):
(1) Octanoyl-[acp] <=> [Glycine cleavage system H]-N6-octanoyl-L-lysine. Octanoyl-[acp] + Glycine cleavage system H <=> [Glycine cleavage system H]-N6-octanoyl-L-lysine + Acyl-carrier protein (R12428, EC 2.3.1.181). Catalysed by lipoyl(octanoyl) transferase 2: LIPT2 (118260255).
(2) [Glycine cleavage system H]-N6-octanoyl-L-lysine <=> Dihydrolipoylprotein. [Glycine cleavage system H]-N6-octanoyl-L-lysine + [Fe-S] cluster scaffold protein carrying a [4Fe-4S]2+ cluster + 2 S-Adenosyl-L-methionine + 2 Reduced [2Fe-2S] ferredoxin + 8 H+ <=> Dihydrolipoylprotein + [Fe-S] cluster scaffold protein + 2 Hydrogen sulfide + 4 Fe2+ + 2 L-Methionine + 2 5'-Deoxyadenosine + 2 Oxidized [2Fe-2S] ferredoxin (R12424, EC 2.8.1.8). Catalysed by lipoyl synthase: LIAS (118250324).
(3) Dihydrolipoylprotein <=> Enzyme N6-(dihydrolipoyl)lysine. Dihydrolipoylprotein + Lipoyl-carrier protein E2 <=> Glycine cleavage system H + Enzyme N6-(dihydrolipoyl)lysine (R12432, EC 2.3.1.204). Catalysed by lipoyltransferase 1: LIPT1 (118253556).

Betaine metabolism, animals, betaine => glycine (module M00974, complete in this genome):
(1) Betaine <=> N,N-Dimethylglycine. Betaine + L-Homocysteine <=> N,N-Dimethylglycine + L-Methionine (R02821, EC 2.1.1.5). Catalysed by betaine-homocysteine S-methyltransferase: 118251473.
(2) N,N-Dimethylglycine <=> Sarcosine. N,N-Dimethylglycine + Tetrahydrofolate + Electron-transferring flavoprotein <=> Sarcosine + 5,10-Methylenetetrahydrofolate + Reduced electron-transferring flavoprotein (R01565, EC 1.5.8.4). Catalysed by dimethylglycine dehydrogenase: DMGDH (118251485).
(3) Sarcosine <=> Glycine. Sarcosine + Tetrahydrofolate + Electron-transferring flavoprotein <=> Glycine + 5,10-Methylenetetrahydrofolate + Reduced electron-transferring flavoprotein (R00611, EC 1.5.8.3). Catalysed by sarcosine dehydrogenase: SARDH (118252264).

GDP-Man biosynthesis, Man => GDP-Man (module M01015, complete in this genome):
(1) D-Mannose <=> D-Mannose 6-phosphate. ATP + D-Mannose <=> ADP + D-Mannose 6-phosphate (R01326, EC 2.7.1.1). Catalysed by hexokinase: 118243824, 118246683, HK3, 118259365.
(2) D-Mannose 6-phosphate <=> D-Mannose 1-phosphate (R01818, EC 5.4.2.8). Catalysed by phosphomannomutase: PMM1 (118246830), PMM2 (118249086).
(3) D-Mannose 1-phosphate <=> GDP-mannose. GTP + D-Mannose 1-phosphate <=> Diphosphate + GDP-mannose (R00885, EC 2.7.7.13). Catalysed by mannose-1-phosphate guanylyltransferase: GMPPB (118253680), GMPPA (118260875).

GABA biosynthesis, eukaryotes, putrescine => GABA (module M00135, complete in this genome):
(1) Putrescine <=> N-Acetylputrescine. Reaction R01156. No gene is listed for this step.
(2) N-Acetylputrescine <=> N4-Acetylaminobutanal. N-Acetylputrescine + H2O + Oxygen <=> N4-Acetylaminobutanal + Ammonia + Hydrogen peroxide (R04025, EC 1.4.3.4). Catalysed by monoamine oxidase: 118245697, MAOB (118245758).
(3) N4-Acetylaminobutanal <=> 4-Acetamidobutanoate. N4-Acetylaminobutanal + NAD+ + H2O <=> 4-Acetamidobutanoate + NADH + H+ (R05050, EC 1.2.1.3). Catalysed by aldehyde dehydrogenase (NAD+): 118255013, 118255053, 118255135, ALDH2 (118257592); aldehyde dehydrogenase family 9 member A1: ALDH9A1 (118243559); aldehyde dehydrogenase family 7 member A1: ALDH7A1.
(4) 4-Acetamidobutanoate <=> 4-Aminobutanoate. Reaction R01987. No gene is listed for this step.

Lactosylceramide biosynthesis (module M00066, complete in this genome):
(1) N-Acylsphingosine <=> Glucosylceramide. UDP-glucose + N-Acylsphingosine <=> UDP + Glucosylceramide (R01497, EC 2.4.1.80). Catalysed by ceramide glucosyltransferase: UGCG (118257026).
(2) Glucosylceramide <=> Lactosylceramide. Glucosylceramide + UDP-alpha-D-galactose <=> Lactosylceramide + UDP (R03354, EC 2.4.1.274). Catalysed by beta-1,4-galactosyltransferase 6: B4GALT6 (118251256); beta-1,4-galactosyltransferase 5: B4GALT5 (118248996).

Glutathione biosynthesis, glutamate => glutathione (module M00118, complete in this genome):
(1) L-Glutamate <=> gamma-L-Glutamyl-L-cysteine. ATP + L-Glutamate + L-Cysteine <=> ADP + Orthophosphate + gamma-L-Glutamyl-L-cysteine (R00894, EC 6.3.2.2). Catalysed by glutamate---cysteine ligase catalytic subunit: GCLC (118246226); glutamate---cysteine ligase regulatory subunit: GCLM (118243744).
(2) gamma-L-Glutamyl-L-cysteine <=> Glutathione. ATP + gamma-L-Glutamyl-L-cysteine + Glycine <=> ADP + Orthophosphate + Glutathione (R00497, EC 6.3.2.3). Catalysed by glutathione synthase: GSS (118248737).

Sphingosine degradation (module M00100, complete in this genome):
(1) Sphingosine <=> Sphingosine 1-phosphate. Sphingosine + ATP <=> Sphingosine 1-phosphate + ADP (R01926, EC 2.7.1.91). Catalysed by sphingosine kinase: SPHK1 (118260382).
(2) Sphingosine 1-phosphate <=> Ethanolamine phosphate. Sphingosine 1-phosphate <=> Ethanolamine phosphate + Hexadecenal (R06516, EC 4.1.2.27). Catalysed by sphinganine-1-phosphate aldolase: SGPL1 (118243293).

Glycosphingolipid biosynthesis, globo-series, LacCer => Gb4Cer (module M00068, complete in this genome):
(1) Lactosylceramide <=> Globotriaosylceramide. UDP-D-galactose + Lactosylceramide <=> UDP + Globotriaosylceramide (R05960, EC 2.4.1.228). Catalysed by lactosylceramide 4-alpha-galactosyltransferase: A4GALT (118245158).
(2) Globotriaosylceramide <=> Globoside. UDP-N-acetyl-D-galactosamine + Globotriaosylceramide <=> UDP + Globoside (R05962, EC 2.4.1.79). Catalysed by galactosylgalactosylglucosylceramide beta-D-acetylgalactosaminyltransferase: B3GALNT1 (118253127).

Glycosphingolipid biosynthesis, lacto-series, LacCer => Lc4Cer (module M00070, complete in this genome):
(1) Lactosylceramide <=> Lc3Cer. UDP-N-acetyl-D-glucosamine + Lactosylceramide <=> UDP + Lc3Cer (R05971, EC 2.4.1.206). Catalysed by beta-1,3-N-acetylglucosaminyltransferase 5: B3GNT5 (118253166).
(2) Lc3Cer <=> Lc4Cer. UDP-D-galactose + Lc3Cer <=> UDP + Lc4Cer (R06006, EC 2.4.1.86). Catalysed by beta-1,3-galactosyltransferase 5: B3GALT5 (118247714); beta-1,3-galactosyltransferase 1: B3GALT1 (118258050); beta-1,3-galactosyltransferase 2: B3GALT2 (118243346), 118261444.

Glycogen degradation, glycogen => glucose-6P (module M00855, complete in this genome):
(1) Starch <=> D-Glucose 1-phosphate. Starch + Orthophosphate <=> Amylose + D-Glucose 1-phosphate (R02111, EC 2.4.1.1). Catalysed by glycogen phosphorylase: PYGL (118250234), PYGB (118253331); glycogen debranching enzyme: AGL (118243292).
(2) D-Glucose 1-phosphate <=> D-Glucose 6-phosphate (R08639, EC 5.4.2.2). Catalysed by phosphoglucomutase: PGM1 (118256968).

GDP-L-Fuc biosynthesis, GDP-Man => GDP-L-Fuc (module M01016, complete in this genome):
(1) GDP-mannose <=> GDP-4-dehydro-6-deoxy-D-mannose. GDP-mannose <=> GDP-4-dehydro-6-deoxy-D-mannose + H2O (R00888, EC 4.2.1.47). Catalysed by GDPmannose 4,6-dehydratase: GMDS (118250976).
(2) GDP-4-dehydro-6-deoxy-D-mannose <=> GDP-L-fucose. GDP-L-fucose + NADP+ <=> GDP-4-dehydro-6-deoxy-D-mannose + NADPH + H+ (R05692, EC 1.1.1.271). Catalysed by GDP-L-fucose synthase: GFUS (118257915).
